One subsystem of AGORA2 Bacillus cereus str Schrouff, a genome-scale metabolic model of Bacillus cereus str Schrouff, version 2.01: 20 reactions and 34 genes.

- Hydrogen peroxide + Hydantoin-5-propionate <=> 4-Imidazolone-5-propanoate + Water + O2 in the cytosol. 4-imidazolone-5-propanoate:oxygen oxidoreductase, encoded by WP_000940082.1.
- 4-Imidazolone-5-propanoate + Water => N-Formimidoyl-L-glutamate + proton in the cytosol. Imidazolonepropionase (EC 3.5.2.7), encoded by (WP_000887549.1 or IAW_RS06570) or (IAW_RS30700 or WP_000711565.1).
- N-Formimidoyl-L-glutamate + Water + proton => Formamide + L-glutamate in the cytosol. formimidoylglutamase (EC 3.5.3.8), encoded by IAW_RS06575 or IAW_RS26915.
- 2-Oxoglutarate + L-Histidinol phosphate <=> L-glutamate + 3-(Imidazol-4-yl)-2-oxopropyl phosphate in the cytosol. Histidinol-phosphate aminotransferase (EC 2.6.1.9), encoded by 718221.3.2022_9.peg or 718221.3.3434_9.peg.
- ATP + 5-Phospho-alpha-D-ribose 1-diphosphate => Diphosphate + 1-(5-Phosphoribosyl)-ATP in the cytosol. ATP phosphoribosyltransferase (EC 2.4.2.17), encoded by 718221.3.3546_1.peg or 718221.3.3547_2.peg.
- Water + 1-(5-Phosphoribosyl)-ATP => proton + Diphosphate + 1-(5-Phosphoribosyl)-AMP in the cytosol. phosphoribosyl-ATP pyrophosphatase (EC 3.6.1.31), encoded by 718221.3.3539_4.peg.
- Water + 1-(5-Phosphoribosyl)-AMP => 1-(5-Phosphoribosyl)-5-[(5-phosphoribosylamino)methylideneamino]imidazole-4-carboxamide in the cytosol. phosphoribosyl-AMP cyclohydrolase (EC 3.5.4.19), encoded by 718221.3.3540_5.peg.
- 1-(5-Phosphoribosyl)-5-[(5-phosphoribosylamino)methylideneamino]imidazole-4-carboxamide <=> 5-[(5-phospho-1-deoxyribulos-1-ylamino)methylideneamino]-1-(5-phosphoribosyl)imidazole-4-carboxamide in the cytosol. 1-(5-phosphoribosyl)-5-[(5-phosphoribosylamino)methylideneamino)imidazole-4-carboxamide isomerase (EC 5.3.1.16), encoded by 718221.3.3542_6.peg.
- L-glutamine + 5-[(5-phospho-1-deoxyribulos-1-ylamino)methylideneamino]-1-(5-phosphoribosyl)imidazole-4-carboxamide => 5-Amino-1-(5-Phospho-D-ribosyl)imidazole-4-carboxamide + D-erythro-1-(Imidazol-4-yl)glycerol 3-phosphate + L-glutamate + proton in the cytosol. Imidazole-glycerol-3-phosphate synthase (EC 2.4.2.-), encoded by 718221.3.3543_7.peg.
- D-erythro-1-(Imidazol-4-yl)glycerol 3-phosphate => Water + 3-(Imidazol-4-yl)-2-oxopropyl phosphate in the cytosol. imidazoleglycerol-phosphate dehydratase (EC 4.2.1.19), encoded by 718221.3.3544_8.peg.
- Water + L-Histidinol phosphate => L-Histidinol + hydrogenphosphate in the cytosol. histidinol-phosphatase (EC 3.1.3.15), encoded by 718221.3.2824_14.peg or 718221.3.3538_11.peg.
- Water + L-Histidinol + 2 Nicotinamide adenine dinucleotide => 3 proton + L-histidine + 2 Nicotinamide adenine dinucleotide - reduced in the cytosol. histidinol dehydrogenase (EC 1.1.1.23), encoded by 718221.3.3545_15.peg.
- S-Adenosyl-L-methionine + L-histidine <=> 3-Methylhistidine + S-Adenosyl-L-homocysteine + proton in the cytosol. Formation of Methyl-Histidine, encoded by WP_000444387.1 or IAW_RS18295.
- L-histidine => Ammonium + Urocanate in the cytosol. Histidase (EC 4.3.1.3), encoded by WP_000631844.1 or IAW_RS06560.
- Water + Urocanate => 4-Imidazolone-5-propanoate in the cytosol. Urocanase (EC 4.2.1.49), encoded by WP_000416938.1 or IAW_RS06565.
- L-Histidinol + Nicotinamide adenine dinucleotide <=> proton + L-Histidinal + Nicotinamide adenine dinucleotide - reduced in the cytosol. L-histidinol:NAD+ oxidoreductase, encoded by (WP_000490302.1 or WP_000402915.1 or IAW_RS17350) or (WP_000490302.1 or IAW_RS17350 or WP_000402915.1).
- Water + L-Histidinal + Nicotinamide adenine dinucleotide => 2 proton + L-histidine + Nicotinamide adenine dinucleotide - reduced in the cytosol. L-histidinal:NAD+ oxidoreductase, encoded by (IAW_RS17350 or WP_000402915.1 or WP_000490302.1) or (WP_000490302.1 or WP_000402915.1 or IAW_RS17350).
- Water + imidazole-4-acetaldehyde + Nicotinamide adenine dinucleotide => 2 proton + imidazol-4-ylacetate + Nicotinamide adenine dinucleotide - reduced in the cytosol. Imidazole Acetaldeyde Dehydrogenase (EC 1.2.1.3), encoded by IAW_RS17945 or IAW_RS07060 or WP_000028385.1 or WP_000716437.1.
- Water + Indole-3-acetamide => indole-3-acetate + Ammonium in the cytosol. iad[c] amidohydrolase (EC 3.5.1.4), encoded by IAW_RS04250.
- Water + N-Formyl-L-aspartate <=> L-aspartate + Formate in the cytosol. N-Formyl-L-aspartate amidohydrolase, encoded by IAW_RS13700.

Subsystem: Histidine metabolism